One subsystem of Path2Models BMID000000140347, a genome-scale metabolic model of Aggregatibacter actinomycetemcomitans ANH9381: 1 reaction and 2 genes.
The model assigns no subsystems; reactions are grouped by the KEGG pathway of their KEGG reaction, so a group may be only a fragment of its pathway. Arrows are two-way because the pipeline did not curate directions.

1. chorismate hydroxymutase, EC 5.4.4.2, 5.4.99.6
   chorismate(2-) ⇌ isochorismate(2-)  (intracellular)
   Genes: ANH9381_0203 or MetaCyc_GHNV_193_MONOMER

Subsystem: Biosynthesis of siderophore group nonribosomal peptides